Glycolysis/gluconeogenesis in Escherichia coli KTE94
Subsystem of AGORA2 Escherichia coli KTE94, a genome-scale metabolic model of Escherichia coli KTE94, version 2.01. It holds 38 reactions and 70 genes.

reaction | equation | compartment | EC | gene rule | PMID
6-phospho-beta-glucosidase | Water + Salicin 6-phosphate → 2-(Hydroxymethyl)phenol + D-Glucose 6-phosphate | cytosol | 3.2.1.86 | WGW_RS15635 or WP_001350137.1 or WP_000012592.1 or WGW_RS08480 or WP_000643259.1 or WGW_RS04095 or WP_000078752.1 or WP_001683223.1 | -
alpha-D-Glucose 6-phosphate ketol-isomerase | D-Glucose 6-phosphate ⇌ beta-D-glucose 6-phosphate | cytosol | 5.3.1.9 | WGW_RS02505 or WP_000790019.1 | -
beta-D-Glucose 6-phosphate ketol-isomerase | beta-D-glucose 6-phosphate ⇌ D-Fructose 6-phosphate | cytosol | 5.3.1.9 | WP_000790019.1 or WGW_RS02505 | -
Phosphofructokinase | ATP + D-Fructose 6-phosphate → ADP + D-Fructose 1,6-bisphosphate + proton | cytosol | 2.7.1.11 | 1169368.3.1888_23.peg or 1169368.3.4365_22.peg | -
Fructose-Bisphosphate Aldolase | D-Fructose 1,6-bisphosphate ⇌ Dihydroxyacetone phosphate + Glyceraldehyde 3-phosphate | cytosol | 4.1.2.13 | 1169368.3.2339_4.peg or 1169368.3.3249_5.peg | -
Triose-Phosphate Isomerase | Dihydroxyacetone phosphate ⇌ Glyceraldehyde 3-phosphate | cytosol | 5.3.1.1 | 1169368.3.4368_45.peg | -
Glyceraldehyde-3-Phosphate Dehydrogenase | Glyceraldehyde 3-phosphate + Nicotinamide adenine dinucleotide + hydrogenphosphate ⇌ 3-Phospho-D-glyceroyl phosphate + proton + Nicotinamide adenine dinucleotide - reduced | cytosol | 1.2.1.12, 1.2.1.59 | 1169368.3.1587_11.peg | -
Acylphosphatase | 3-Phospho-D-glyceroyl phosphate + Water → 3-Phospho-D-glycerate + proton + hydrogenphosphate | cytosol | 3.6.1.7 | WGW_RS18330 | -
Phosphoglycerate Kinase | 3-Phospho-D-glycerate + ATP ⇌ 3-Phospho-D-glyceroyl phosphate + ADP | cytosol | 2.7.2.3 | 1169368.3.3250_30.peg | -
Diphosphoglyceromutase | 3-Phospho-D-glyceroyl phosphate ⇌ 2,3-bisphosphonato-D-glycerate(5-) + proton | cytosol | 5.4.2.4 | WGW_RS13185 | -
Phosphoglycerate Mutase | D-Glycerate 2-phosphate ⇌ 3-Phospho-D-glycerate | cytosol | 5.4.2.1, 5.4.2.11, 5.4.2.12 | 1169368.3.113_33.peg or 1169368.3.878_33.peg | -
Fructose-Bisphosphatase | D-Fructose 1,6-bisphosphate + Water → D-Fructose 6-phosphate + hydrogenphosphate | cytosol | 3.1.3.11 | 1169368.3.3259_10.peg or 1169368.3.4374_10.peg or 1169368.3.4715_8.peg | -
Glucose-6-Phosphate Isomerase | D-Glucose 6-phosphate ⇌ D-Fructose 6-phosphate | cytosol | 5.3.1.9 | 1169368.3.4481_27.peg | -
phosphoglucomutase | beta D-Glucose 1-phosphate ⇌ beta-D-glucose 6-phosphate | cytosol | 5.4.2.2 | (WP_000775770.1 or WGW_RS16450) or (WP_000775770.1 or WGW_RS16450) | -
Phosphoglucomutase | D-Glucose 1-phosphate ⇌ D-Glucose 6-phosphate | cytosol | 5.4.2.2, 5.4.2.5, 5.4.2.8 | (WP_001295873.1 or WGW_RS19840) or (WGW_RS16450 or WP_000775770.1) | -
Salicin 6 phosphate glucohydrolase | Water + Salicin 6-phosphate → 2-(Hydroxymethyl)phenol + beta-D-glucose 6-phosphate | cytosol | 3.2.1.86 | WGW_RS09430 or (WP_001683223.1 or WP_000078752.1 or WP_000012592.1 or WGW_RS08480 or WP_000643259.1 or WGW_RS04095 or WGW_RS15635 or WP_001350137.1) or (WP_000078752.1 or WP_001683223.1 or WGW_RS15635 or WP_001350137.1 or WP_000012592.1 or WGW_RS08480 or WGW_RS04095 or WP_000643259.1) | -
Arbutin 6-phosphate glucohydrolase | Arbutin 6-phosphate + Water → D-Glucose 6-phosphate + Hydroquinone | cytosol | 3.2.1.86 | WP_001683223.1 or WP_000078752.1 or WGW_RS08480 or WP_000012592.1 or WGW_RS04095 or WP_000643259.1 or WGW_RS15635 or WP_001350137.1 | -
Arbutin 6-phosphate glucohydrolase | Arbutin 6-phosphate + Water → beta-D-glucose 6-phosphate + Hydroquinone | cytosol | 3.2.1.86 | WGW_RS09430 or (WP_001683223.1 or WP_000078752.1 or WP_000012592.1 or WGW_RS08480 or WP_000643259.1 or WGW_RS04095 or WGW_RS15635 or WP_001350137.1) or (WP_000012592.1 or WGW_RS08480 or WP_000643259.1 or WGW_RS04095 or WGW_RS15635 or WP_001350137.1 or WP_001683223.1 or WP_000078752.1) | -
alpha-D-Hexose 1-phosphate 1,6-phosphomutase | alpha-D-Hexose 1-phosphate ⇌ alpha-D-Hexose 6-phosphate | cytosol | - | WP_000775770.1 or WGW_RS16450 | -
alcohol dehydrogenase (ethanol) | Ethanol + Nicotinamide adenine dinucleotide ⇌ Acetaldehyde + proton + Nicotinamide adenine dinucleotide - reduced | cytosol | 1.1.1.1, 1.1.1.71 | (WGW_RS04805 or WGW_RS01195 or WP_001555771.1 or WGW_RS16825 or WGW_RS21445 or WP_001058819.1 or WGW_RS15850) or (WGW_RS04805 or WGW_RS01195 or WP_001058819.1 or WP_001555771.1 or WGW_RS16825 or WGW_RS21445 or WGW_RS15850) | -
Aldehyde Dehydrogenase (Acetaldehyde, NAD) | Acetaldehyde + Water + Nicotinamide adenine dinucleotide → Acetate + 2 proton + Nicotinamide adenine dinucleotide - reduced | cytosol | 1.2.1.3, 1.2.1.5 | WP_001682864.1 or WP_001065568.1 or WP_000153502.1 or WP_001075694.1 or WP_000183978.1 | -
Acetyl Coenzyme A Synthetase | Acetate + ATP + Coenzyme A → Acetyl-CoA + AMP + Diphosphate | cytosol | 6.2.1.1 | WP_001683466.1 or WGW_RS02245 | -
pyruvate dehydrogenase (dihydrolipoamide) reversible | S-Acetyldihydrolipoamide + Coenzyme A ⇌ Acetyl-CoA + dihydrolipoamide | cytosol | 2.3.1.12 | WGW_RS22550 | -
pyruvate dehydrogenase (dihydrolipoamide dehydrogenase) | dihydrolipoamide + Nicotinamide adenine dinucleotide → proton + lipoamide + Nicotinamide adenine dinucleotide - reduced | cytosol | 1.8.1.4 | WGW_RS22545 or WGW_RS02360 or WGW_RS22545 or WGW_RS21595 | -
aldehyde dehydrogenase D glyceraldehyde NAD | D-Glyceraldehyde + Water + Nicotinamide adenine dinucleotide → D-glycerate + 2 proton + Nicotinamide adenine dinucleotide - reduced | cytosol | - | WP_000183978.1 or WP_001075694.1 or WP_001682864.1 or WP_001065568.1 or WP_000153502.1 | -
6-phospho-beta-glucosidase | 6-Phospho-beta-D-glucosyl-(1,4)-D-glucose + Water → D-Glucose 6-phosphate + D-glucose | cytosol | 3.2.1.86 | (WP_000078752.1 or WP_001683223.1 or WGW_RS15635 or WP_001350137.1 or WP_000012592.1 or WGW_RS08480 or WP_000643259.1 or WGW_RS04095) or (WP_001350137.1 or WGW_RS15635 or WP_000643259.1 or WGW_RS04095 or WGW_RS08480 or WP_000012592.1 or WP_000078752.1 or WP_001683223.1) | -
aldose 1-epimerase (glucose), reversible | beta D-glucose ⇌ D-glucose | cytosol | 5.1.3.3 | (WGW_RS19570 or WP_001683152.1) or WGW_RS19555 | -
Hexokinase (D-Glucose:ATP) | ATP + D-glucose → ADP + D-Glucose 6-phosphate + proton | cytosol | 2.7.1.1, 2.7.1.2 | WGW_RS11355 or WP_000170355.1 | -
Enolase | D-Glycerate 2-phosphate ⇌ Water + Phosphoenolpyruvate | cytosol | 4.2.1.11 | 1169368.3.3094_3.peg | -
Pyruvate Kinase | ADP + proton + Phosphoenolpyruvate → ATP + Pyruvate | cytosol | 2.7.1.40 | 1169368.3.1839_36.peg or 1169368.3.2024_36.peg | -
L-Lactate Dehydrogenase | L-lactate + Nicotinamide adenine dinucleotide ⇌ proton + Nicotinamide adenine dinucleotide - reduced + Pyruvate | cytosol | 1.1.1.27 | (WGW_RS04720 or WGW_RS00955) or (WGW_RS04720 or WGW_RS00955) | -
phosphoenolpyruvate synthase | ATP + Water + Pyruvate → AMP + 2 proton + Phosphoenolpyruvate + hydrogenphosphate | cytosol | 2.7.9.2 | WGW_RS14945 or WP_001682933.1 | -
fructose-1-phosphate kinase | ATP + D-Fructose 1-phosphate → ADP + D-Fructose 1,6-bisphosphate + proton | cytosol | 2.7.1.56 | ((WP_000091263.1 or WGW_RS12380) and unknown gene) or (WGW_RS19565 or WP_001682712.1) | -
Glucose-1-phosphatase, irreversible | D-Glucose 1-phosphate + Water → D-glucose + hydrogenphosphate | cytosol | - | WGW_RS18205 | -
glucose-1-phosphate adenylyltransferase | ATP + D-Glucose 1-phosphate + proton → ADP alpha-D-glucoside(2-) + Diphosphate | cytosol | 2.7.7.27 | (WP_000253975.1 or WGW_RS05620) and unknown gene | -
ATPD-glucose 6-phosphotransferase | ATP + beta D-glucose → ADP + beta-D-glucose 6-phosphate + proton | cytosol | 2.7.1.1 | WP_000170355.1 or WGW_RS11355 | -
3-Phospho-D-erythronate hydro-lyase | 3-Phospho-D-erythronate ⇌ Water + Phosphoenol-4-deoxy-3-tetrulosonate | cytosol | - | WP_001255586.1 or WGW_RS11915 | -
Phosphofructokinase | ATP + D-Tagatose 6-phosphate → ADP + proton + D-Tagatose 1,6-biphosphate | cytosol | 2.7.1.11 | ((WGW_RS12380 or WP_000091263.1) and unknown gene) or WGW_RS03095 or (WP_001682712.1 or WGW_RS19565) | -